Cardiolipin Biosynthesis CL(16:0/16:0/22:5(4Z,7Z,10Z,13Z,16Z)/16:0) (SMP0092495, PW093516)

Organism: Rattus norvegicus
Category: Metabolic

Description:
Cardiolipin (CL) is an important component of the inner mitochondrial membrane where it constitutes about 20% of the total lipid composition. It is essential for the optimal function of numerous enzymes that are involved in mitochondrial energy metabolism (Wikipedia). Cardiolipin biosynthesis occurs mainly in the mitochondria, but there also exists an alternative synthesis route for CDP-diacylglycerol that takes place in the endoplasmic reticulum. This second route may supplement this pathway. All membrane-localized enzymes are coloured dark green in the image. First, dihydroxyacetone phosphate (or glycerone phosphate) from glycolysis is used by the cytosolic enzyme glycerol-3-phosphate dehydrogenase [NAD(+)] to synthesize sn-glycerol 3-phosphate. Second, the mitochondrial outer membrane enzyme glycerol-3-phosphate acyltransferase esterifies an acyl-group to the sn-1 position of sn-glycerol 3-phosphate to form 1-acyl-sn-glycerol 3-phosphate (lysophosphatidic acid or LPA). Third, the enzyme 1-acyl-sn-glycerol-3-phosphate acyltransferase converts LPA into phosphatidic acid (PA or 1,2-diacyl-sn-glycerol 3-phosphate) by esterifying an acyl-group to the sn-2 position of the glycerol backbone. PA is then transferred to the inner mitochondrial membrane to continue cardiolipin synthesis. Fourth, magnesium-dependent phosphatidate cytidylyltransferase catalyzes the conversion of PA into CDP-diacylglycerol. Fifth, CDP-diacylglycerol--glycerol-3-phosphate 3-phosphatidyltransferase synthesizes phosphatidylglycerophosphate (PGP). Sixth, phosphatidylglycerophosphatase and protein-tyrosine phosphatase dephosphorylates PGP to form phosphatidylglycerol (PG). Last, cardiolipin synthase catalyzes the synthesis of cardiolipin by transferring a phosphatidyl group from a second CDP-diacylglycerol to PG. It requires a divalent metal cation cofactor.

Proteins:
Phosphatidate cytidylyltransferase (Cds2, G3V8W2); Phosphatidylglycerophosphatase and protein-tyrosine phosphatase 1 (Ptpmt1, G3V7B6); CDP-diacylglycerol--glycerol-3-phosphate 3-phosphatidyltransferase (Pgs1, D4A5W8); Cardiolipin synthase (CMP-forming) (Crls1, Q5U2V5); Glycerol-3-phosphate dehydrogenase [NAD(+)] (Gpd1l, D3ZAP9); Glycerol-3-phosphate acyltransferase 2, mitochondrial (Gpat2, D3ZI76); 1-acylglycerol-3-phosphate O-acyltransferase 1

Metabolites:
CDP-DG(16:0/16:0); CDP-DG(22:5(4Z,7Z,10Z,13Z,16Z)/16:0); CL(16:0/16:0/22:5(4Z,7Z,10Z,13Z,16Z)/16:0); Coenzyme A; Cytidine monophosphate; Cytidine triphosphate; Dihydroxyacetone phosphate; Glycerol 3-phosphate; Hydrogen Ion; LPA(16:0/0:0); NAD; NADH; PA(16:0/16:0); PG(16:0/16:0); PGP(16:0/16:0); Palmityl-CoA; Phosphate; Pyrophosphate; Water

Reactions:
1. NADH + Dihydroxyacetone phosphate + Hydrogen Ion => NAD + Glycerol 3-phosphate; enzyme: Glycerol-3-phosphate dehydrogenase [NAD(+)], cytoplasmic (Gpd1l)
2. Palmityl-CoA + Glycerol 3-phosphate => Coenzyme A + LPA(16:0/0:0); enzyme: Glycerol-3-phosphate acyltransferase 2, mitochondrial (Gpat2)
3. Palmityl-CoA + LPA(16:0/0:0) => Coenzyme A + PA(16:0/16:0); enzyme: 1-acylglycerol-3-phosphate O-acyltransferase 1
4. Transport: PA(16:0/16:0) [Mitochondrial Outer Membrane] => PA(16:0/16:0) [Mitochondrial Inner Membrane]
5. Cytidine triphosphate + PA(16:0/16:0) => Pyrophosphate + CDP-DG(16:0/16:0); enzyme: Phosphatidate cytidylyltransferase (Cds2); EC 2.7.7.41
6. Glycerol 3-phosphate + CDP-DG(16:0/16:0) => Cytidine monophosphate + PGP(16:0/16:0); enzyme: CDP-diacylglycerol--glycerol-3-phosphate 3-phosphatidyltransferase (Pgs1); EC 2.7.8.5
7. Water + PGP(16:0/16:0) => PG(16:0/16:0) + Phosphate; enzyme: Phosphatidylglycerophosphatase and protein-tyrosine phosphatase 1 (Ptpmt1)
8. PG(16:0/16:0) + CDP-DG(22:5(4Z,7Z,10Z,13Z,16Z)/16:0) => Cytidine monophosphate + CL(16:0/16:0/22:5(4Z,7Z,10Z,13Z,16Z)/16:0); enzyme: Cardiolipin synthase (CMP-forming) (Crls1)

Linked pathways:
Glycolysis via Dihydroxyacetone phosphate